One subsystem of Oscillatoria_nigro-viridis_PCC_7112_net_KBase_model (jackmeersman/ComputationalBiologyResearch), a genome-scale metabolic model of an organism or community that the file does not name: 18 reactions and 23 genes.
The model file names no subsystems; reactions are grouped by the subsystem or pathway that their identifiers have in BiGG, VMH, KEGG or MetaCyc, so a group may be only a fragment of its pathway.

1. rxn04673, EC 2.5.1.-
   1-4-Dihydroxy-2-naphthoate + Phytyl diphosphate -> CO2 + PPi + 2 H+ + Demethylphylloquinone  (cytosol_0)
   Genes: kb|g.26006.CDS.6026

2. rxn04674, EC 2.1.1.163
   S-Adenosyl-L-methionine + Demethylphylloquinone -> S-Adenosyl-homocysteine + H+ + Vitamin K1  (cytosol_0)
   Genes: kb|g.26006.CDS.2579

3. solanesyl-diphosphate:4-hydroxybenzoate nonaprenyltransferase, EC 2.5.1.39
   4-Hydroxybenzoate + Solanesyl diphosphate <-> PPi + H+ + Nonaprenyl-4-hydroxybenzoate  (cytosol_0)
   Genes: kb|g.26006.CDS.2719

4. rxn03397_c0, EC 2.1.1.201
   S-Adenosyl-L-methionine + 2-Octaprenyl-6-methoxy-1,4-benzoquinone -> S-Adenosyl-homocysteine + H+ + 2-Octaprenyl-3-methyl-6-methoxy-1,4-benzoquinone  (cytosol_0)
   Genes: kb|g.26006.CDS.2579

5. 2 Octaprenyl 3 methyl 6 methoxy 1 4 benzoquinone NADPH2 oxygen oxidoreductase, EC 1.14.13.-
   O2 + 2-Octaprenyl-3-methyl-6-methoxy-1,4-benzoquinone + H+ + NADPH -> 2-Octaprenyl-3-methyl-5-hydroxy-6-methoxy-1,4-benzoquinone + H2O + NADP  (cytosol_0)
   Genes: unknown gene

6. 3-demethylubiquinone-9 3-o-methyltransferase, EC 2.1.1.64
   S-Adenosyl-L-methionine + 2-Octaprenyl-3-methyl-5-hydroxy-6-methoxy-1,4-benzoquinone -> Ubiquinone-8 + S-Adenosyl-homocysteine + H+  (cytosol_0)
   Genes: unknown gene

7. L-Tyrosine:2-oxoglutarate aminotransferase, EC 2.6.1.1, 2.6.1.5, 2.6.1.57
   2-Oxoglutarate + L-Tyrosine <-> L-Glutamate + p-hydroxyphenylpyruvate  (cytosol_0)
   Genes: ((kb|g.26006.CDS.4362 or kb|g.26006.CDS.2362 or kb|g.26006.CDS.2074 or kb|g.26006.CDS.322)) or ((kb|g.26006.CDS.872 or kb|g.26006.CDS.3819))

8. 4 Hydroxyphenylpyruvate oxygen oxidoreductase hydroxylating decarboxylating, EC 1.13.11.27
   O2 + p-hydroxyphenylpyruvate <-> CO2 + Homogentisate  (cytosol_0)
   Genes: ((kb|g.26006.CDS.3167)) or ((kb|g.26006.CDS.3167))

9. all trans octaprenyl diphosphate 4 hydroxybenzoate 3 octaprenyltransferase, EC 2.5.1.-, 2.5.1.39
   4-Hydroxybenzoate + Farnesylfarnesylgeraniol -> PPi + H+ + 3-Octaprenyl-4-hydroxybenzoate  (cytosol_0)
   Genes: kb|g.26006.CDS.2719

10. 3 octaprenyl 4 hydroxybenzoate carboxy lyase, EC 4.1.1.-
   H+ + 3-Octaprenyl-4-hydroxybenzoate -> CO2 + 2-Octaprenylphenol  (cytosol_0)
   Genes: ((kb|g.26006.CDS.3934)) or ((kb|g.26006.CDS.5507))

11. rxn03394, EC 1.14.13.-
   NADPH + O2 + H+ + 2-Octaprenylphenol -> H2O + NADP + 2-Octaprenyl-6-hydroxyphenol  (cytosol_0)
   Genes: kb|g.26006.CDS.4407 or kb|g.26006.CDS.6563 or kb|g.26006.CDS.5247 or kb|g.26006.CDS.3370 or kb|g.26006.CDS.4171

12. S adenosyl L methionine 3 all trans octaprenylbenzene 1 2 diol 2 O methyltransferase, EC 2.1.1.222
   S-Adenosyl-L-methionine + 2-Octaprenyl-6-hydroxyphenol -> S-Adenosyl-homocysteine + H+ + 2-Octaprenyl-6-methoxyphenol  (cytosol_0)
   Genes: unknown gene

13. Chorismate hydroxymutase, EC 5.4.4.2, 5.4.99.6
   Chorismate <-> Isochorismate  (cytosol_0)
   Genes: ((kb|g.26006.CDS.6869)) or ((kb|g.26006.CDS.6869))

14. 2 succinyl 5 enolpyruvyl 6 hydroxy 3 cyclohexene 1 carboxylate synthase, EC 2.2.1.9
   2-Oxoglutarate + H+ + Isochorismate -> CO2 + 2-Succinyl-5-enolpyruvyl-6-hydroxy-3-cyclohexene-1-carboxylate  (cytosol_0)
   Genes: kb|g.26006.CDS.6412

15. 2-succinyl-6-hydroxy-2,4-cyclohexadiene-1-carboxylate synthase, EC 4.2.99.20
   2-Succinyl-5-enolpyruvyl-6-hydroxy-3-cyclohexene-1-carboxylate -> Pyruvate + SHCHC  (cytosol_0)
   Genes: kb|g.26006.CDS.6333

16. 1R 6R 6 hydroxy 2 succinylcyclohexa 2 4 diene 1 carboxylate hydrolyase 2 succinylbenzoate forming, EC 4.2.1.113
   SHCHC -> H2O + Succinylbenzoate  (cytosol_0)
   Genes: kb|g.26006.CDS.6658

17. O-Succinylbenzoate:CoA ligase (AMP-forming), EC 6.2.1.26
   ATP + CoA + Succinylbenzoate -> PPi + AMP + H+ + Succinylbenzoyl-CoA  (cytosol_0)
   Genes: kb|g.26006.CDS.6522

18. 4 2 carboxyphenyl 4 oxobutanoyl CoA dehydratase cyclizing, EC 4.1.3.36
   H+ + Succinylbenzoyl-CoA -> H2O + 1,4-Dihydroxy-2-naphthoyl-CoA  (cytosol_0)
   Genes: kb|g.26006.CDS.3892

Subsystem: Ubiquinone and other terpenoid-quinone biosynthesis